Methane metabolism in Clostridioides difficile 630
Subsystem of Clostridioides difficile 630_GCF_000009205.2.seed (wupeng1998/PEAR), a genome-scale metabolic model of Clostridioides difficile 630. It holds 4 reactions and 3 genes.
The model file names no subsystems; reactions are grouped by the subsystem or pathway that their identifiers have in BiGG, VMH, KEGG or MetaCyc, so a group may be only a fragment of its pathway.

- GSH + Formaldehyde ⇌ S-(Hydroxymethyl)glutathione in the cytosol. S-(hydroxymethyl)glutathione synthase (EC 4.4.1.22), no gene assigned.
- ATP + D-fructose-6-phosphate → ADP + H+ + D-fructose-1,6-bisphosphate in the cytosol. ATP:D-fructose-6-phosphate 1-phosphotransferase (EC 2.7.1.11), encoded by pfkA.
- H2O + D-fructose-1,6-bisphosphate → Phosphate + D-fructose-6-phosphate in the cytosol. D-Fructose-1,6-bisphosphate 1-phosphohydrolase (EC 3.1.3.11), encoded by KNZ77_RS05820.
- D-fructose-1,6-bisphosphate ⇌ Glycerone-phosphate + Glyceraldehyde3-phosphate in the cytosol. D-fructose-1,6-bisphosphate D-glyceraldehyde-3-phosphate-lyase (glycerone-phosphate-forming) (EC 4.1.2.13), encoded by WP_011860777.1.